One subsystem of 946 (emmaatlls/git_repository), a genome-scale metabolic model of an organism or community that the file does not name: 10 reactions.
The model file names no subsystems; reactions are grouped by the subsystem or pathway that their identifiers have in BiGG, VMH, KEGG or MetaCyc, so a group may be only a fragment of its pathway.

1. 3-deoxy -D-manno-octulosonic -acid 8-phosphate synthase, EC 2.5.1.55
   D-Arabinose 5-phosphate + H2O + Phosphoenolpyruvate -> 3-Deoxy-D-manno-octulosonate 8-phosphate + Phosphate  (cytosol)
   Rhea 14053, 14054; KEGG R03254; MetaNetX MNXR141202

2. 3-deoxy-manno-octulosonate-8-phosphatase, EC 3.1.3.45
   H2O + 3-Deoxy-D-manno-octulosonate 8-phosphate -> 3-Deoxy-D-manno-2-octulosonate + Phosphate  (cytosol)
   Rhea 11500, 11501; MetaNetX MNXR141191

3. 3-deoxy-manno-octulosonate cytidylyltransferase, EC 2.7.7.38
   CTP + 3-Deoxy-D-manno-2-octulosonate -> CMP-3-deoxy-D-manno-octulosonate + Diphosphate  (cytosol)
   Rhea 23448, 23449; MetaNetX MNXR100932

4. 3-deoxy-D-manno-octulosonic acid transferase, EC 2.4.99.12
   CMP-3-deoxy-D-manno-octulosonate + 2,3,2'3'-Tetrakis(beta-hydroxymyristoyl)-D-glucosaminyl-1,6-beta-D-glucosamine 1,4'-bisphosphate -> CMP + H+ + KDO-lipid IV(A)  (cytosol)
   Rhea 28066, 28067; KEGG R04658; MetaNetX MNXR101683

5. 3-deoxy-D-manno-octulosonic acid transferase, EC 2.4.99.13
   CMP-3-deoxy-D-manno-octulosonate + KDO-lipid IV(A) -> CMP + H+ + KDO(2)-lipid IV(A)  (cytosol)
   Rhea 28062, 28063; KEGG R05074, R06285; MetaNetX MNXR101684

6. UDP-N-acetylglucosamine acyltransferase, EC 2.3.1.129
   (R)-3-Hydroxytetradecanoyl-[acyl-carrier protein] + UDP-N-acetyl-D-glucosamine <-> Acyl carrier protein + UDP-3-O-(3-hydroxytetradecanoyl)-N-acetylglucosamine  (cytosol)
   KEGG R04567; MetaNetX MNXR105028

7. UDP-3-O-acetylglucosamine deacetylase, EC 3.5.1.108
   H2O + UDP-3-O-(3-hydroxytetradecanoyl)-N-acetylglucosamine -> Acetate + UDP-3-O-(3-hydroxytetradecanoyl)-D-glucosamine  (cytosol)
   Rhea 25209, 25210; KEGG R04587; MetaNetX MNXR105110

8. UDP-3-O-(3-hydroxymyristoyl)glucosamine acyltransferase, EC 2.3.1.191
   (R)-3-Hydroxytetradecanoyl-[acyl-carrier protein] + UDP-3-O-(3-hydroxytetradecanoyl)-D-glucosamine -> Acyl carrier protein + H+ + UDP-2,3-bis(3-hydroxytetradecanoyl)glucosamine  (cytosol)
   KEGG R04550; MetaNetX MNXR105007

9. Lipid A disaccaride synthase, EC 2.4.1.182
   2,3-Bis(3-hydroxytetradecanoyl)-beta-D-glucosaminyl 1-phosphate + UDP-2,3-bis(3-hydroxytetradecanoyl)glucosamine -> H+ + Lipid A Disaccharide + UDP  (cytosol)
   Rhea 22668, 22669; KEGG R04606; MetaNetX MNXR101119

10. Tetraacyldisaccharide 4'kinase, EC 2.7.1.130
   ATP + Lipid A Disaccharide -> ADP + H+ + 2,3,2'3'-Tetrakis(beta-hydroxymyristoyl)-D-glucosaminyl-1,6-beta-D-glucosamine 1,4'-bisphosphate  (cytosol)
   Rhea 20700, 20701; KEGG R04657; MetaNetX MNXR104762

Subsystem: Lipopolysaccharide Biosynthesis / Recycling